One subsystem of Gallimonas_sp944367465_corn_gapFilled_adapted (ParkinsonLab/Chicken_microbiome), a genome-scale metabolic model of an organism or community that the file does not name: 3 reactions.

- 2-Oxoglutarate + L-Leucine ⇌ L-Glutamate + 4MOP in the cytosol. L-Leucine:2-oxoglutarate aminotransferase (EC 2.6.1.6, 2.6.1.42), no gene assigned. KEGG R01090; MetaNetX MNXR96229.
- 2-Oxoglutarate + L-Valine ⇌ L-Glutamate + 3-Methyl-2-oxobutanoate in the cytosol. L-Valine:2-oxoglutarate aminotransferase (EC 2.6.1.6, 2.6.1.42), no gene assigned. KEGG R01214; MetaNetX MNXR96230.
- 2-Oxoglutarate + L-Isoleucine ⇌ L-Glutamate + 3MOP in the cytosol. L-Isoleucine:2-oxoglutarate aminotransferase (EC 2.6.1.6, 2.6.1.42), no gene assigned. KEGG R02199; MetaNetX MNXR96228.

Subsystem: L-isoleucine biosynthesis V